Glutathione metabolism in Psychrobacter sp.
Subsystem of Psychrobacter_sp__S18_bc14__testmultiplegenomes_RAST_fbamodel_SEED_model (TheMEMOLab/SalmonMicrobialGenomeAtlas_SMGA), a genome-scale metabolic model of Psychrobacter sp.. It holds 6 reactions and 11 genes.
The model file names no subsystems; reactions are grouped by the subsystem or pathway that their identifiers have in BiGG, VMH, KEGG or MetaCyc, so a group may be only a fragment of its pathway.

- ATP + Glycine + gamma-Glutamylcysteine -> ADP + Phosphate + GSH + H+ in the cytosol_0. gamma-L-Glutamyl-L-cysteine:glycine ligase (ADP-forming) (EC 6.3.2.3), encoded by Psychrobacter_sp._S18_bc14__testmultiplegenomes.RAST.CDS.1706 or Psychrobacter_sp._S18_bc14__testmultiplegenomes.RAST.CDS.1704 or Psychrobacter_sp._S18_bc14__testmultiplegenomes.RAST.CDS.1705.
- H2O2 + 2 GSH -> 2 H2O + Oxidized glutathione in the cytosol_0. Glutathione:hydrogen-peroxide oxidoreductase (EC 1.11.1.9), encoded by Psychrobacter_sp._S18_bc14__testmultiplegenomes.RAST.CDS.3517.
- NADP + 2 GSH <-> NADPH + H+ + Oxidized glutathione in the cytosol_0. glutathione:NADP+ oxidoreductase (EC 1.6.4.2, 1.8.1.7), encoded by Psychrobacter_sp._S18_bc14__testmultiplegenomes.RAST.CDS.1609.
- H2O + GSH <-> L-Glutamate + Cys-Gly in the cytosol_0. glutathione gamma glutamylaminopeptidase (EC 2.3.2.2, 3.4.19.13), encoded by Psychrobacter_sp._S18_bc14__testmultiplegenomes.RAST.CDS.733.
- ATP + L-Glutamate + L-Cysteine -> ADP + Phosphate + H+ + gamma-Glutamylcysteine in the cytosol_0. L-Glutamate:L-cysteine gamma-ligase (ADP-forming) (EC 6.3.2.2), encoded by Psychrobacter_sp._S18_bc14__testmultiplegenomes.RAST.CDS.2392.
- H2O + Cys-Gly <-> Glycine + L-Cysteine in the cytosol_0. L cysteinylglycine dipeptidase (EC 3.4.11.1, 3.4.11.2, 3.4.11.23), encoded by Psychrobacter_sp._S18_bc14__testmultiplegenomes.RAST.CDS.3016 or (Psychrobacter_sp._S18_bc14__testmultiplegenomes.RAST.CDS.385 or Psychrobacter_sp._S18_bc14__testmultiplegenomes.RAST.CDS.386) or Psychrobacter_sp._S18_bc14__testmultiplegenomes.RAST.CDS.2406.